Path2Models BMID000000142204: Arginine and proline metabolism
Organism: Streptomyces venezuelae (strain ATCC 10712 / CBS 650.69 / DSM 40230 / JCM 4526 / NBRC 13096 / PD 04745)
46 reactions and 48 genes.
The model assigns no subsystems; reactions are grouped by the KEGG pathway of their KEGG reaction, so a group may be only a fragment of its pathway. Arrows are two-way because the pipeline did not curate directions.

1. L-Glutamate:ammonia ligase (ADP-forming), EC 6.3.1.2
   H(+) + L-glutamine zwitterion + ADP + phosphate <-> NH4(+) + ATP + L-glutamate  (intracellular)
   Genes: SVEN_1205 or SVEN_1863 or SVEN_1874 or SVEN_1928 or SVEN_0203
   KEGG R00253

2. L-glutamate:NAD+ oxidoreductase (deaminating), EC 1.4.1.2, 1.4.1.3, 1.4.1.4
   H2O + NAD(+) + L-glutamate <-> H(+) + NADH(2-) + NH4(+) + 2-oxoglutarate  (intracellular)
   Genes: SVEN_2743 or SVEN_6462 or SVEN_1676 or SVEN_1677
   KEGG R00243

3. L-Glutamate:NADP+ oxidoreductase (deaminating), EC 1.4.1.13, 1.4.1.2, 1.4.1.3, 1.4.1.4
   H2O + NADP(+) + L-glutamate <-> H(+) + NH4(+) + 2-oxoglutarate + NADPH  (intracellular)
   Genes: SVEN_6462 or SVEN_1676 or SVEN_1677 or SVEN_2743
   KEGG R00248

4. L-Ornithine:2-oxo-acid aminotransferase, EC 2.6.1.13
   L-ornithinium(1+) + 2-oxoglutarate <-> L-glutamic 5-semialdehyde zwitterion + L-glutamate  (intracellular)
   Genes: SVEN_4510 or SVEN_6454
   KEGG R00667

5. L-Glutamate 5-semialdehyde:NAD+ oxidoreductase, EC 1.5.1.12
   H2O + L-glutamic 5-semialdehyde zwitterion + NAD(+) <-> 2 H(+) + NADH(2-) + L-glutamate  (intracellular)
   Genes: SVEN_5197
   KEGG R00245

6. L-Glutamine amidohydrolase, EC 1.4.1.13, 1.4.7.1, 3.5.1.2, 3.5.1.38, 4.3.3.6, 6.3.5.4, 6.3.5.5
   H2O + L-glutamine zwitterion <-> NH4(+) + L-glutamate  (intracellular)
   Genes: SVEN_0203 or SVEN_1205 or SVEN_1863 or SVEN_1874 or SVEN_1928
   KEGG R00256

7. (S)-1-pyrroline-5-carboxylate:NAD+ oxidoreductase, EC 1.5.1.-, 1.5.1.12
   2 H2O + (S)-1-pyrroline-5-carboxylate + NAD(+) <-> H(+) + NADH(2-) + L-glutamate  (intracellular)
   Genes: SVEN_5197
   KEGG R00707

8. (S)-1-pyrroline-5-carboxylate:NADP+ oxidoreductase, EC 1.5.1.12
   2 H2O + (S)-1-pyrroline-5-carboxylate + NADP(+) <-> H(+) + NADPH + L-glutamate  (intracellular)
   Genes: SVEN_5197
   KEGG R00708

9. acetyl-CoA:L-glutamate N-acetyltransferase, EC 2.1.4.1, 2.3.1.1
   H(+) + CoA + N-acetyl-L-glutamate(2-) <-> acetyl-CoA(4-) + L-glutamate  (intracellular)
   Genes: SVEN_1173 or SVEN_3226 or SVEN_7070
   KEGG R00259

10. acetyl-CoA:putrescine N-acetyltransferase, EC 2.3.1.57
   H(+) + N-acetylputrescinium + CoA <-> putrescine + acetyl-CoA(4-)  (intracellular)
   Genes: SVEN_3961
   KEGG R01154

11. S-adenosylmethioninamine:putrescine 3-aminopropyltransferase, EC 2.5.1.16
   H(+) + spermidine(3+) + 5'-S-methyl-5'-thioadenosine <-> putrescine + S-adenosylmethioninaminium  (intracellular)
   Genes: SVEN_3418
   KEGG R01920

12. S-adenosylmethioninamine:spermidine 3-aminopropyltransferase, EC 2.5.1.16, 2.5.1.22
   H(+) + 5'-S-methyl-5'-thioadenosine + spermine(4+) <-> spermidine(3+) + S-adenosylmethioninaminium  (intracellular)
   Genes: SVEN_3418
   KEGG R02869

13. Agmatine amidinohydrolase, EC 3.5.3.11
   H2O + agmatinium(2+) <-> urea + putrescine  (intracellular)
   Genes: SVEN_2554
   KEGG R01157

14. N-Carbamoylputrescine amidohydrolase, EC 3.5.1.53
   2 H(+) + N-carbamoylputrescinium(1+) + H2O <-> putrescine + CO(2) + NH4(+)  (intracellular)
   Genes: SVEN_6164
   KEGG R01152

15. Urea amidohydrolase, EC 3.5.1.5
   2 H(+) + urea + H2O <-> CO(2) + 2 NH4(+)  (intracellular)
   Genes: SVEN_0833 or SVEN_0834 or SVEN_0835
   KEGG R00131

16. 4-Guanidinobutanamide amidohydrolase, EC 3.5.1.4
   H2O + 4-guanidiniumylbutanamide(1+) <-> 4-guanidinobutanoic acid zwitterion + NH4(+)  (intracellular)
   Genes: SVEN_0163 or SVEN_0480
   KEGG R03180

17. Agmatine iminohydrolase, EC 3.5.3.12
   H2O + agmatinium(2+) <-> N-carbamoylputrescinium(1+) + NH4(+)  (intracellular)
   Genes: SVEN_5208 or SVEN_7094 or SVEN_7097 or SVEN_7103
   KEGG R01416

18. N-Acetylputrescine:oxygen oxidoreductase(deaminating)(flavin-containing), EC 1.4.3.4
   H(+) + NH4(+) + 4-acetamidobutanal + hydrogen peroxide <-> H(+) + N-acetylputrescinium + H2O + dioxygen  (intracellular)
   Genes: SVEN_0760 or SVEN_1413
   KEGG R04025

19. N-Acetylputrescine acetylhydrolase, EC 3.5.1.62
   putrescine + acetate <-> N-acetylputrescinium + H2O  (intracellular)
   Genes: SVEN_3961
   KEGG R01156

20. L-Arginine,NADPH:oxygen oxidoreductase (N-(omega)-hydroxyarginine-forming), EC 1.14.13.165, 1.14.13.39
   H(+) + dioxygen + NADPH + L-argininium(1+) <-> H(+) + N(omega)-hydroxyarginine + H2O + NADP(+)  (intracellular)
   Genes: SVEN_6572
   KEGG R00558

21. N-acetyl-L-glutamate-5-semialdehyde:NADP+ 5-oxidoreductase (phosphrylating), EC 1.2.1.38
   H(+) + N-acetyl-L-gamma-glutamyl phosphate(3-) + NADPH <-> 2-acetamido-5-oxopentanoate + NADP(+) + phosphate  (intracellular)
   Genes: SVEN_1174
   KEGG R03443

22. L-Proline:NADP+ 5-oxidoreductase, EC 1.5.1.2
   2 H(+) + (S)-1-pyrroline-5-carboxylate + NADPH <-> L-proline + NADP(+)  (intracellular)
   Genes: SVEN_3198 or SVEN_5196
   KEGG R01251

23. trans-4-Hydroxy-L-proline:NADP+ 5-oxidoreductase, EC 1.5.1.12, 1.5.1.2
   H(+) + H(+) + NADPH + 1-pyrroline-3-hydroxy-5-carboxylate <-> NADP(+) + trans-4-hydroxy-L-proline zwitterion  (intracellular)
   Genes: SVEN_3198
   KEGG R03293

24. trans-4-Hydroxy-L-proline:NAD+ 5-oxidoreductase, EC 1.5.1.12, 1.5.1.2
   H(+) + H(+) + NADH(2-) + 1-pyrroline-3-hydroxy-5-carboxylate <-> NAD(+) + trans-4-hydroxy-L-proline zwitterion  (intracellular)
   Genes: SVEN_3198
   KEGG R03291

25. trans-4-Hydroxy-L-proline:(acceptor) oxidoreductase, EC 1.5.-.-, 1.5.1.12, 1.5.99.8
   H(+) + FADH2 + 1-pyrroline-3-hydroxy-5-carboxylate <-> trans-4-hydroxy-L-proline zwitterion + FAD  (intracellular)
   Genes: SVEN_3198
   KEGG R03295

26. L-Proline:NAD+ 5-oxidoreductase, EC 1.5.1.2, 1.5.99.8
   H(+) + H(+) + NADH(2-) + (S)-1-pyrroline-5-carboxylate <-> L-proline + NAD(+)  (intracellular)
   Genes: SVEN_3198 or SVEN_5196
   KEGG R01248

27. L-1-Pyrroline-3-hydroxy-5-carboxylate:NAD+ oxidoreductase, EC 1.5.1.-, 1.5.1.12
   2 H2O + NAD(+) + 1-pyrroline-3-hydroxy-5-carboxylate <-> H(+) + NADH(2-) + 4-hydroxy-L-glutamate(1-)  (intracellular)
   Genes: SVEN_5197
   KEGG R04444

28. L-1-Pyrroline-3-hydroxy-5-carboxylate:NADP+ oxidoreductase, EC 1.5.1.12
   2 H2O + NADP(+) + 1-pyrroline-3-hydroxy-5-carboxylate <-> H(+) + 4-hydroxy-L-glutamate(1-) + NADPH  (intracellular)
   Genes: SVEN_5197
   KEGG R04445

29. L-erythro-4-Hydroxyglutamate:NAD+ oxidoreductase, EC 1.5.1.12, 1.5.99.8
   H2O + L-4-hydroxyglutamate semialdehyde + NAD(+) <-> 2 H(+) + NADH(2-) + 4-hydroxy-L-glutamate(1-)  (intracellular)
   Genes: SVEN_5197 or SVEN_5196
   KEGG R05051

30. L-proline:(acceptor) oxidoreductase, EC 1.5.99.8
   H(+) + AH2 + (S)-1-pyrroline-5-carboxylate <-> L-proline + an oxidized electron acceptor  (intracellular)
   Genes: SVEN_5196 or SVEN_3198
   KEGG R01253

31. R00135, EC 3.4.11.5
   H2O + a peptide <-> L-proline + a peptide  (intracellular)
   Genes: SVEN_3798
   KEGG R00135

32. L-ornithine ammonia-lyase (cyclizing; L-proline-forming), EC 4.3.1.12
   L-ornithinium(1+) <-> L-proline + NH4(+)  (intracellular)
   Genes: SVEN_6262 or SVEN_7134
   KEGG R00671

33. L-Arginine iminohydrolase, EC 3.5.3.15, 3.5.3.6
   H2O + L-argininium(1+) <-> NH4(+) + L-citrulline zwitterion  (intracellular)
   Genes: SVEN_5796 or SVEN_7108 or SVEN_6572
   KEGG R00552

34. L-Citrulline:L-aspartate ligase (AMP-forming), EC 6.3.4.5
   H(+) + diphosphate(3-) + AMP + (N(omega)-L-arginino)succinate(1-) <-> L-citrulline zwitterion + ATP + L-aspartate(1-)  (intracellular)
   Genes: SVEN_1175
   KEGG R01954

35. Carbamoyl-phosphate:L-ornithine carbamoyltransferase, EC 2.1.3.3
   H(+) + L-citrulline zwitterion + phosphate <-> L-ornithinium(1+) + carbamoyl phosphate(2-)  (intracellular)
   Genes: SVEN_5797
   KEGG R01398

36. N2-Acetyl-L-ornithine:L-glutamate N-acetyltransferase, EC 2.3.1.35
   L-ornithinium(1+) + N-acetyl-L-glutamate(2-) <-> N(2)-acetyl-L-ornithine zwitterion + L-glutamate  (intracellular)
   Genes: SVEN_1173 or SVEN_7070
   KEGG R02282

37. N2-Acetyl-L-ornithine amidohydrolase, EC 3.5.1.14, 3.5.1.16
   H2O + N(2)-acetyl-L-ornithine zwitterion <-> L-ornithinium(1+) + acetate  (intracellular)
   Genes: SVEN_1173 or SVEN_7070
   KEGG R00669

38. ATP:L-glutamate 5-phosphotransferase, EC 2.7.2.11
   ATP + L-glutamate <-> L-gamma-glutamyl phosphate(2-) + ADP  (intracellular)
   Genes: SVEN_2369
   KEGG R00239

39. L-glutamate-5-semialdehyde:NADP+ 5-oxidoreductase (phosphorylating), EC 1.2.1.41
   H(+) + L-gamma-glutamyl phosphate(2-) + NADPH <-> L-glutamic 5-semialdehyde zwitterion + NADP(+) + phosphate  (intracellular)
   Genes: SVEN_2367
   KEGG R03313

40. N-(omega)-Hydroxyarginine,NADPH:oxygen oxidoreductase (nitric-oxide-forming), EC 1.14.13.165, 1.14.13.39
   H(+) + 2 H2O + 2 L-citrulline zwitterion + 2 nitric oxide + NADP(+) <-> 2 H(+) + 2 N(omega)-hydroxyarginine + 2 dioxygen + NADPH  (intracellular)
   Genes: SVEN_6572
   KEGG R00111

41. L-Arginine,NADPH:oxygen oxidoreductase (nitric-oxide-forming), EC 1.14.13.165, 1.14.13.39
   4 H2O + 2 L-citrulline zwitterion + 2 nitric oxide + 3 NADP(+) <-> H(+) + 4 dioxygen + 3 NADPH + 2 L-argininium(1+)  (intracellular)
   Genes: SVEN_6572 or SVEN_5796 or SVEN_7108
   KEGG R00557

42. 2-(Nomega-L-arginino)succinate arginine-lyase (fumarate-forming), EC 4.3.2.1
   L-argininium(1+) + fumarate(2-) <-> (N(omega)-L-arginino)succinate(1-)  (intracellular)
   Genes: SVEN_1168
   KEGG R01086

43. putrescine:2-oxoglutarate aminotransferase, EC 2.6.1.29, 2.6.1.82
   putrescine + 2-oxoglutarate <-> 4-ammoniobutanal + L-glutamate  (intracellular)
   Genes: SVEN_4888
   KEGG R01155

44. Creatinine iminohydrolase, EC 3.5.4.1, 3.5.4.21
   H(+) + creatinine + H2O <-> NH4(+) + N-methylhydantoin  (intracellular)
   Genes: SVEN_4327
   KEGG R02922

45. ATP:N-acetyl-L-glutamate 5-phosphotransferase, EC 2.7.2.8
   ATP + N-acetyl-L-glutamate(2-) <-> N-acetyl-L-gamma-glutamyl phosphate(3-) + ADP  (intracellular)
   Genes: SVEN_1172
   KEGG R02649

46. D-4-Hydroxy-2-oxoglutarate glyoxylate-lyase, EC 4.1.1.3, 4.1.2.14, 4.1.3.16
   pyruvate + glyoxylate <-> D-4-hydroxy-2-oxoglutarate  (intracellular)
   Genes: SVEN_1992
   KEGG R00471

Genes: SVEN_0833, SVEN_0834, SVEN_0835, SVEN_1175, SVEN_1168, SVEN_2743, SVEN_6462, SVEN_1676, SVEN_1677, SVEN_1205, SVEN_1863, SVEN_1874, SVEN_1928, SVEN_0203, SVEN_5197, SVEN_3418, SVEN_5797, SVEN_1173, SVEN_3226, SVEN_7070, SVEN_1172, SVEN_1174, SVEN_4510, SVEN_6454, SVEN_3198, SVEN_5196, SVEN_3798, SVEN_1992, SVEN_6572, SVEN_0163, SVEN_0480, SVEN_2554, SVEN_5208, SVEN_7094, SVEN_7097, SVEN_7103, SVEN_6164, SVEN_2369, SVEN_2367, SVEN_4888, SVEN_3961, SVEN_0760, SVEN_1413, SVEN_5796, SVEN_7108, SVEN_6262, SVEN_7134, SVEN_4327